Pathway: One carbon pool by folate - Halomonas sp. A3H3
KEGG pathway haah00670
Organism: Halomonas sp. A3H3 (Prokaryotes > Bacteria > other Gammaproteobacteria > Halomonas)
Projected from a reference pathway through KEGG orthologs, so not all of it need apply to this organism.
Only part of this genome's gene assignments is listed here.
Class: Metabolism > Metabolism of cofactors and vitamins

Reactions:
* 5,10-Methylenetetrahydrofolate <=> 5,10-Methenyltetrahydrofolate. 5,10-Methylenetetrahydrofolate + NADP+ <=> 5,10-Methenyltetrahydrofolate + NADPH (R01220, EC 1.5.1.5). Catalysed by methylenetetrahydrofolate dehydrogenase (NADP+) / methenyltetrahydrofolate cyclohydrolase: folD (HALA3H3_890022).
* 5,10-Methenyltetrahydrofolate <=> 10-Formyltetrahydrofolate. 5,10-Methenyltetrahydrofolate + H2O <=> 10-Formyltetrahydrofolate + H+ (R01655, EC 3.5.4.9). Catalysed by methylenetetrahydrofolate dehydrogenase (NADP+) / methenyltetrahydrofolate cyclohydrolase: folD.
* Choline => Betaine aldehyde. Choline + Acceptor <=> Betaine aldehyde + Reduced acceptor (R01025, EC 1.1.99.1). Catalysed by choline dehydrogenase: betA (HALA3H3_910029).
* L-Methionine => S-Adenosyl-L-methionine. Orthophosphate + Diphosphate + S-Adenosyl-L-methionine <=> ATP + L-Methionine + H2O (R00177, EC 2.5.1.6). Catalysed by S-adenosylmethionine synthetase: metK (HALA3H3_350015).
* 5-Methyltetrahydrofolate <=> Tetrahydrofolate. 5-Methyltetrahydrofolate + L-Homocysteine <=> Tetrahydrofolate + L-Methionine (R00946, EC 2.1.1.13). Catalysed by 5-methyltetrahydrofolate--homocysteine methyltransferase: metH (HALA3H3_880077).
* Tetrahydrofolate <=> 5,10-Methylenetetrahydrofolate. [Protein]-S8-aminomethyldihydrolipoyllysine + Tetrahydrofolate <=> Dihydrolipoylprotein + 5,10-Methylenetetrahydrofolate + Ammonia (R04125, EC 2.1.2.10). Catalysed by glycine cleavage system T protein (aminomethyltransferase): gcvT (HALA3H3_890037).
* Dihydrofolate <=> Tetrahydrofolate. Tetrahydrofolate + NAD+ <=> Dihydrofolate + NADH + H+ (R00936, EC 1.5.1.3). Catalysed by dihydrofolate reductase: dhfrIII (HALA3H3_1000010).
* Dihydrofolate <=> Tetrahydrofolate. Tetrahydrofolate + NADP+ <=> Dihydrofolate + NADPH + H+ (R00939, EC 1.5.1.3). Catalysed by dihydrofolate reductase: dhfrIII.
* 5,10-Methylenetetrahydrofolate => 5-Methyltetrahydrofolate. 5-Methyltetrahydrofolate + NAD+ <=> 5,10-Methylenetetrahydrofolate + NADH + H+ (R07168, EC 1.5.1.54). Catalysed by methylenetetrahydrofolate reductase (NADH): metF (HALA3H3_350012).
* 5,10-Methenyltetrahydrofolate => Folinic acid. Folinic acid <=> 5,10-Methenyltetrahydrofolate + H2O (R02300, EC 2.1.2.10). Catalysed by glycine cleavage system T protein (aminomethyltransferase): gcvT.
* Folinic acid => 5,10-Methenyltetrahydrofolate. ATP + Folinic acid + H+ <=> ADP + Orthophosphate + 5,10-Methenyltetrahydrofolate (R02301, EC 6.3.3.2). Catalysed by 5-formyltetrahydrofolate cyclo-ligase: ygfA (HALA3H3_360019).
* 5,10-Methenyltetrahydrofolate => Tetrahydrofolate. 5'-Phosphoribosylglycinamide + 5,10-Methenyltetrahydrofolate + H2O <=> 5'-Phosphoribosyl-N-formylglycinamide + Tetrahydrofolate (R04326, EC 2.1.2.2). Catalysed by phosphoribosylglycinamide formyltransferase 1: purN (HALA3H3_830114).
* 10-Formyltetrahydrofolate <=> Tetrahydrofolate. 10-Formyltetrahydrofolate + 5'-Phosphoribosylglycinamide <=> Tetrahydrofolate + 5'-Phosphoribosyl-N-formylglycinamide (R04325, EC 2.1.2.2). Catalysed by phosphoribosylglycinamide formyltransferase 1: purN.
* 10-Formyltetrahydrofolate <=> Tetrahydrofolate. 10-Formyltetrahydrofolate + 1-(5'-Phosphoribosyl)-5-amino-4-imidazolecarboxamide <=> Tetrahydrofolate + 1-(5'-Phosphoribosyl)-5-formamido-4-imidazolecarboxamide (R04560, EC 2.1.2.3). Catalysed by phosphoribosylaminoimidazolecarboxamide formyltransferase / IMP cyclohydrolase: purH (HALA3H3_900034).
* L-Homocysteine => L-Methionine. S-Methyl-L-methionine + L-Homocysteine <=> 2 L-Methionine (R11063, EC 2.1.1.10). Catalysed by homocysteine S-methyltransferase: mmuM (HALA3H3_720026).
* Folate => Tetrahydrofolate. Tetrahydrofolate + 2 NAD+ <=> Folate + 2 NADH + 2 H+ (R00937, EC 1.5.1.3). Catalysed by dihydrofolate reductase: dhfrIII.
* Folate => Tetrahydrofolate. Tetrahydrofolate + 2 NADP+ <=> Folate + 2 NADPH + 2 H+ (R00940, EC 1.5.1.3). Catalysed by dihydrofolate reductase: dhfrIII.
* Folate <=> Dihydrofolate. Dihydrofolate + NAD+ <=> Folate + NADH + H+ (R02235, EC 1.5.1.3). Catalysed by dihydrofolate reductase: dhfrIII.
* Folate <=> Dihydrofolate. Dihydrofolate + NADP+ <=> Folate + NADPH + H+ (R02236, EC 1.5.1.3). Catalysed by dihydrofolate reductase: dhfrIII.

Other genes on the map:
* gcvP (HALA3H3_890040): glycine cleavage system P protein (glycine dehydrogenase) [K00281; EC 1.4.4.2]
* lpdG (HALA3H3_30107): (GenBank) Dihydrolipoamide dehydrogenase [K00382; EC 1.8.1.4]
* HALA3H3_880012: Dihydrolipoamide dehydrogenase [K00382; EC 1.8.1.4]
* gcvH (HALA3H3_890039): glycine cleavage system H protein [K02437]

Modules complete in this genome:
* Glycine cleavage system (M00621)
